AGORA2 Myroides odoratimimus CIP 101113: Naphthalene degradation
Organism: Myroides odoratimimus CIP 101113
3 reactions and 1 gene.
Reactions are grouped by the subsystem they have in other AGORA2 strains.

- 4-Hydroxymethylsalicylate + 2 proton + Nicotinamide adenine dinucleotide - reduced + O2 => 4-Hydroxymethylcatechol + Carbon dioxide + Water + Nicotinamide adenine dinucleotide in the cytoplasm. salicylate,NADH:oxygen oxidoreductase (EC 1.14.13.1), encoded by HMPREF9715_RS07230.
- 2 proton + m-Cresotic acid + Nicotinamide adenine dinucleotide - reduced + O2 => 4-Methylcatechol + Carbon dioxide + Water + Nicotinamide adenine dinucleotide in the cytoplasm. salicylate,NADH:oxygen oxidoreductase (EC 1.14.13.1), encoded by HMPREF9715_RS07230.
- 3-Methylsalicylate + 2 proton + Nicotinamide adenine dinucleotide - reduced + O2 => 3-Methylcatechol + Carbon dioxide + Water + Nicotinamide adenine dinucleotide in the cytoplasm. salicylate,NADH:oxygen oxidoreductase (EC 1.14.13.1), encoded by HMPREF9715_RS07230.